One subsystem of SRR9205593.asm1 (Gibbons-Lab/2021_microbiome_course_data), a genome-scale metabolic model of an organism or community that the file does not name: 10 reactions and 6 genes.
The model file names no subsystems; reactions are grouped by the subsystem or pathway that their identifiers have in BiGG, VMH, KEGG or MetaCyc, so a group may be only a fragment of its pathway.

- L-Arginine [extracellular space] + ATP [cytosol] + H2O [cytosol] → ADP [cytosol] + L-Arginine [cytosol] + H+ [cytosol] + Phosphate [cytosol]. L-arginine transport via ABC system (EC 3.6.3.21), encoded by k141_44_99 or k141_87_21 or k141_97_14. Rhea 29879, 29880; MetaNetX MNXR95952.
- L-Asparagine [extracellular space] + ATP [cytosol] + H2O [cytosol] → ADP [cytosol] + L-Asparagine [cytosol] + H+ [cytosol] + Phosphate [cytosol]. L-asparagine transport via ABC system, encoded by k141_44_99 or k141_87_21. MetaNetX MNXR96065.
- ATP [cytosol] + Glycine [extracellular space] + H2O [cytosol] → ADP [cytosol] + Glycine [cytosol] + H+ [cytosol] + Phosphate [cytosol]. Glycine transport via ABC system, encoded by k141_44_99 or k141_87_21. MetaNetX MNXR100367.
- ATP [cytosol] + H2O [cytosol] + L-Lysine [extracellular space] → ADP [cytosol] + H+ [cytosol] + L-Lysine [cytosol] + Phosphate [cytosol]. L-lysine transport via ABC system (EC 3.6.3.21), encoded by k141_44_99 or k141_87_21. Rhea 29887, 29888; MetaNetX MNXR101265.
- ATP [cytosol] + H2O [cytosol] + Sodium [extracellular space] → ADP [cytosol] + H+ [cytosol] + Sodium [cytosol] + Phosphate [cytosol]. NAabc, encoded by k141_45_51 or k141_71_27.
- ATP [cytosol] + H2O [cytosol] + L-Phenylalanine [extracellular space] → ADP [cytosol] + H+ [cytosol] + L-Phenylalanine [cytosol] + Phosphate [cytosol]. PHEabc, encoded by k141_44_99 or k141_87_21.
- ATP [cytosol] + H2O [cytosol] + L-Serine [extracellular space] → ADP [cytosol] + H+ [cytosol] + Phosphate [cytosol] + L-Serine [cytosol]. L-serine transport via ABC system, encoded by k141_44_99 or k141_87_21. MetaNetX MNXR104351.
- ATP [cytosol] + H2O [cytosol] + L-Threonine [extracellular space] → ADP [cytosol] + H+ [cytosol] + Phosphate [cytosol] + L-Threonine [cytosol]. L-threonine transport via ABC system, encoded by k141_36_6 or k141_44_99 or k141_87_21. MetaNetX MNXR104849.
- ATP [cytosol] + H2O [cytosol] + L-Tryptophan [extracellular space] → ADP [cytosol] + H+ [cytosol] + Phosphate [cytosol] + L-Tryptophan [cytosol]. TRPabc, encoded by k141_44_99 or k141_87_21.
- ATP [cytosol] + H2O [cytosol] + L-Tyrosine [extracellular space] → ADP [cytosol] + H+ [cytosol] + Phosphate [cytosol] + L-Tyrosine [cytosol]. TYRabc, encoded by k141_44_99 or k141_87_21.

Subsystem: ATP-driven transport